Path2Models BMID000000142475: Inositol phosphate metabolism
Organism: Lactobacillus casei (strain BD-II)
12 reactions and 9 genes.
The model assigns no subsystems; reactions are grouped by the KEGG pathway of their KEGG reaction, so a group may be only a fragment of its pathway. Arrows are two-way because the pipeline did not curate directions.

1. D-glyceraldehyde-3-phosphate aldose-ketose-isomerase (MNXR5115_i), EC 5.3.1.1
   glycerone phosphate <-> D-glyceraldehyde 3-phosphate  (intracellular)
   Genes: LCBD_1112
   KEGG R01015

2. 1D-myo-Inositol 3-phosphate phosphohydrolase (MNXR3546_i), EC 3.1.3.25
   H2O + 1D-myo-inositol 3-phosphate(2-) <-> myo-inositol + phosphate  (intracellular)
   Genes: LCBD_1519
   KEGG R01187

3. myo-Inositol:NAD+ 2-oxidoreductase (MNXR3109_i), EC 1.1.1.18
   H(+) + NADH(2-) + 2,4,6/3,5-pentahydroxycyclohexanone <-> myo-inositol + NAD(+)  (intracellular)
   Genes: LCBD_0221 or LCBD_0222
   KEGG R01183

4. 1D-myo-Inositol 4-phosphate phosphohydrolase (MNXR3547_i), EC 3.1.3.25
   H2O + 1D-myo-inositol 4-phosphate(2-) <-> myo-inositol + phosphate  (intracellular)
   Genes: LCBD_1519
   KEGG R01186

5. 1D-myo-Inositol 1-phosphate phosphohydrolase (MNXR3542_i), EC 3.1.3.25
   H2O + 1D-myo-inositol 1-phosphate(2-) <-> myo-inositol + phosphate  (intracellular)
   Genes: LCBD_1519
   KEGG R01185

6. 3-Oxopropanoate:NAD+ oxidoreductase (decarboxylating, CoA-acetylating) (MNXR3607_i), EC 1.2.1.-, 1.2.1.18, 1.2.1.27
   CoA + 3-oxopropanoate + NAD(+) <-> NADH(2-) + CO(2) + acetyl-CoA(4-)  (intracellular)
   Genes: LCBD_0217
   KEGG R00705

7. 3-Oxopropanoate:NADP+ oxidoreductase (decarboxylating, CoA-acetylating) (MNXR5704_i), EC 1.2.1.-, 1.2.1.18
   CO(2) + acetyl-CoA(4-) + NADPH <-> CoA + 3-oxopropanoate + NADP(+)  (intracellular)
   Genes: LCBD_0217
   KEGG R00706

8. D-chiro-inositol:NAD+ oxidoreductase (MNXR36685_i), EC 1.1.1.18, 1.1.1.n6
   H(+) + NADH(2-) + 2D-2,3,5/4,6-pentahydroxycyclohexanone <-> 1D-chiro-inositol + NAD(+)  (intracellular)
   Genes: LCBD_0221 or LCBD_0222
   KEGG R09951

9. 2,4,6/3,5-Pentahydroxycyclohexanone hydro-lyase (MNXR57735_i), EC 4.2.1.44
   H(+) + 3D-3,5/4-trihydroxycyclohexane-1,2-dione + H2O <-> 2,4,6/3,5-pentahydroxycyclohexanone  (intracellular)
   Genes: LCBD_0223
   KEGG R02782

10. 3D-(3,5/4)-Trihydroxycyclohexane-1,2-dione acylhydrolase (decyclizing) (MNXR60863_i), EC 3.7.1.-, 3.7.1.n2
   H(+) + 3D-3,5/4-trihydroxycyclohexane-1,2-dione + H2O <-> H(+) + 5-deoxy-D-glucuronate  (intracellular)
   Genes: LCBD_0220
   KEGG R08603

11. 5-Deoxy-glucuranate isomerase (MNXR18179_i), EC 5.3.1.-, 5.3.1.n1
   5-dehydro-2-deoxy-D-gluconate <-> 5-deoxy-D-glucuronate  (intracellular)
   Genes: LCBD_0218
   KEGG R08503

12. ATP:5-dehydro-2-deoxy-D-gluconate 6-phosphotransferase (MNXR8291_i), EC 2.7.1.92
   H(+) + 6-phosphonato-5-dehydro-2-deoxy-D-gluconate(3-) + ADP <-> 5-dehydro-2-deoxy-D-gluconate + ATP  (intracellular)
   Genes: LCBD_0219
   KEGG R05661

Genes: LCBD_1112, LCBD_1519, LCBD_0221, LCBD_0222, LCBD_0223, LCBD_0220, LCBD_0218, LCBD_0219, LCBD_0217